One subsystem of GCF_964246095.1 (pascalaldo/bigg_models_data), a genome-scale metabolic model of an organism or community that the file does not name: 145 reactions and 78 genes.
The model file names no subsystems; reactions are grouped by the subsystem or pathway that their identifiers have in BiGG, VMH, KEGG or MetaCyc, so a group may be only a fragment of its pathway.

reaction | equation | compartment | EC | gene rule | PMID
1,2 diacylglycerol transport via flipping (periplasm to cytoplasm, n-C14:0) | 1,2-Diacyl-sn-glycerol (ditetradecanoyl, n-C14:0) [periplasm] → 1,2-Diacyl-sn-glycerol (ditetradecanoyl, n-C14:0) [cytosol] | several | - | - | -
1,2 diacylglycerol transport via flipping (periplasm to cytoplasm, n-C14:1) | 1,2-Diacyl-sn-glycerol (ditetradec-7-enoyl, n-C14:1) [periplasm] → 1,2-Diacyl-sn-glycerol (ditetradec-7-enoyl, n-C14:1) [cytosol] | several | - | - | -
1,2 diacylglycerol transport via flipping (periplasm to cytoplasm, n-C16:0) | 1,2-Diacyl-sn-glycerol (dihexadecanoyl, n-C16:0) [periplasm] → 1,2-Diacyl-sn-glycerol (dihexadecanoyl, n-C16:0) [cytosol] | several | - | - | -
1,2 diacylglycerol transport via flipping (periplasm to cytoplasm, n-C16:1) | 1,2-Diacyl-sn-glycerol (dihexadec-9-enoyl, n-C16:1) [periplasm] → 1,2-Diacyl-sn-glycerol (dihexadec-9-enoyl, n-C16:1) [cytosol] | several | - | - | -
1,2 diacylglycerol transport via flipping (periplasm to cytoplasm, n-C18:0) | 1,2-Diacyl-sn-glycerol (dioctadecanoyl, n-C18:0) [periplasm] → 1,2-Diacyl-sn-glycerol (dioctadecanoyl, n-C18:0) [cytosol] | several | - | - | -
1,2 diacylglycerol transport via flipping (periplasm to cytoplasm, n-C18:1) | 1,2-Diacyl-sn-glycerol (dioctadec-11-enoyl, n-C18:1) [periplasm] → 1,2-Diacyl-sn-glycerol (dioctadec-11-enoyl, n-C18:1) [cytosol] | several | - | - | -
(S)-Propane-1,2-diol facilitated transport (periplasm) | (S)-Propane-1,2-diol [periplasm] ⇌ (S)-Propane-1,2-diol [cytosol] | several | - | - | -
1,3-propanediol transporter (facilitated diffusion, periplasm) | 1,3-Propanediol [periplasm] ⇌ 1,3-Propanediol [cytosol] | several | - | - | -
2 5 diketo D gluconate transport via proton symport  reversible  periplasm | 2,5-diketo-D-gluconate [periplasm] + H+ [periplasm] → 2,5-diketo-D-gluconate [cytosol] + H+ [cytosol] | several | - | - | -
2-Acyl-sn-glycero-3-phosphatidate (n-C16:1) transporter via facilitated diffusion (periplasm) | 2-hexadec-9-enoyl-sn-glycerol 3-phosphate [periplasm] → 2-hexadec-9-enoyl-sn-glycerol 3-phosphate [cytosol] | several | - | - | -
2-Acyl-sn-glycero-3-phosphoethanolamine (n-C14:1) transporter via facilitated diffusion (periplasm) | 2-Acyl-sn-glycero-3-phosphoethanolamine (n-C14:1) [periplasm] → 2-Acyl-sn-glycero-3-phosphoethanolamine (n-C14:1) [cytosol] | several | - | - | -
2-Acyl-sn-glycero-3-phosphoethanolamine (n-C16:1) transporter via facilitated diffusion (periplasm) | 2-Acyl-sn-glycero-3-phosphoethanolamine (n-C16:1) [periplasm] → 2-Acyl-sn-glycero-3-phosphoethanolamine (n-C16:1) [cytosol] | several | - | - | -
2-Acyl-sn-glycero-3-phosphoglycerol (n-C12:0) transporter via facilitated diffusion (periplasm) | 2-Acyl-sn-glycero-3-phosphoglycerol (n-C12:0) [periplasm] → 2-Acyl-sn-glycero-3-phosphoglycerol (n-C12:0) [cytosol] | several | - | - | -
2-Acyl-sn-glycero-3-phosphoglycerol (n-C14:0) transporter via facilitated diffusion (periplasm) | 2-Acyl-sn-glycero-3-phosphoglycerol (n-C14:0) [periplasm] → 2-Acyl-sn-glycero-3-phosphoglycerol (n-C14:0) [cytosol] | several | - | - | -
2-Acyl-sn-glycero-3-phosphoglycerol (n-C16:0) transporter via facilitated diffusion (periplasm) | 2-Acyl-sn-glycero-3-phosphoglycerol (n-C16:0) [periplasm] → 2-Acyl-sn-glycero-3-phosphoglycerol (n-C16:0) [cytosol] | several | - | - | -
2-Acyl-sn-glycero-3-phosphoglycerol (n-C16:1) transporter via facilitated diffusion (periplasm) | 2-Acyl-sn-glycero-3-phosphoglycerol (n-C16:1) [periplasm] → 2-Acyl-sn-glycero-3-phosphoglycerol (n-C16:1) [cytosol] | several | - | - | -
2-Acyl-sn-glycero-3-phosphoglycerol (n-C18:0) transporter via facilitated diffusion (periplasm) | 2-Acyl-sn-glycero-3-phosphoglycerol (n-C18:0) [periplasm] → 2-Acyl-sn-glycero-3-phosphoglycerol (n-C18:0) [cytosol] | several | - | - | -
3,4DHBZ1t LPAREN pp RPAREN | 3,4-Dihydroxybenzoate [periplasm] + H+ [periplasm] → 3,4-Dihydroxybenzoate [cytosol] + H+ [cytosol] | several | - | - | -
N-Acetyl-D-glucosamine transport via PEP:Pyr PTS  (periplasm) | N-Acetyl-D-glucosamine [periplasm] + Phosphoenolpyruvate [cytosol] → N-Acetyl-D-glucosamine 6-phosphate [cytosol] + Pyruvate [cytosol] | several | - | CLOINNGCF_964246095_04405 | -
Adenine transport via proton symport (reversible) (periplasm) | Adenine [periplasm] + H+ [periplasm] → Adenine [cytosol] + H+ [cytosol] | several | - | CLOINNGCF_964246095_14255 | -
Quorum signal AI-2 exporter | (2R,4S)-2-methyl-2,3,3,4-tetrahydroxytetrahydrofuran [cytosol] → (2R,4S)-2-methyl-2,3,3,4-tetrahydroxytetrahydrofuran [periplasm] | several | - | CLOINNGCF_964246095_12995 | -
D-alanyl-D-alanine (DalaDala) transport via ABC system (periplasm) | D-Alanyl-D-alanine [periplasm] + ATP [cytosol] + H2O [cytosol] → ADP [cytosol] + D-Alanyl-D-alanine [cytosol] + H+ [cytosol] + Phosphate [cytosol] | several | - | CLOINNGCF_964246095_13715 or CLOINNGCF_964246095_13720 or (CLOINNGCF_964246095_13715 and CLOINNGCF_964246095_13720) | -
L-arabinose transport via proton antiport (periplasm) | L-Arabinose [cytosol] + H+ [periplasm] → L-Arabinose [periplasm] + H+ [cytosol] | several | - | CLOINNGCF_964246095_19675 | -
Arginine/agmatine antiport (periplasm) | Agmatine [cytosol] + L-Arginine [periplasm] ⇌ Agmatine [periplasm] + L-Arginine [cytosol] | several | - | - | -
L-arginine transport via ABC system (periplasm) | L-Arginine [periplasm] + ATP [cytosol] + H2O [cytosol] → ADP [cytosol] + L-Arginine [cytosol] + H+ [cytosol] + Phosphate [cytosol] | several | 3.6.3.21 | CLOINNGCF_964246095_10315 | -
Arsenate reversible transport via symport (periplasm) | Arsenate [periplasm] + H+ [periplasm] → Arsenate [cytosol] + H+ [cytosol] | several | - | - | -
L-aspartate transport via ABC system (periplasm) | L-Aspartate [periplasm] + ATP [cytosol] + H2O [cytosol] → ADP [cytosol] + L-Aspartate [cytosol] + H+ [cytosol] + Phosphate [cytosol] | several | 3.6.3.21 | CLOINNGCF_964246095_09695 | -
Succinate:aspartate antiporter (periplasm) | L-Aspartate [periplasm] + Succinate [cytosol] ⇌ L-Aspartate [cytosol] + Succinate [periplasm] | several | - | CLOINNGCF_964246095_15510 | -
Succinate:fumarate antiporter (periplasm) | Fumarate [periplasm] + Succinate [cytosol] ⇌ Fumarate [cytosol] + Succinate [periplasm] | several | - | CLOINNGCF_964246095_15510 | -
Fumarate transport via diffusion in (periplasm) | Fumarate [periplasm] ⇌ Fumarate [cytosol] | several | - | - | -
Succinate:malate antiporter (periplasm) | L-Malate [periplasm] + Succinate [cytosol] ⇌ L-Malate [cytosol] + Succinate [periplasm] | several | - | CLOINNGCF_964246095_15510 | -
Bicarbonate transport via ABC system (periplasm) | ATP [cytosol] + H2O [cytosol] + Bicarbonate [periplasm] → ADP [cytosol] + H+ [cytosol] + Bicarbonate [cytosol] + Phosphate [cytosol] | several | - | CLOINNGCF_964246095_14520 | -
Biliverdin transport via diffusion  periplasm to cytoplasm | Biliverdin cytosol [periplasm] ⇌ Biliverdin cytosol [cytosol] | several | - | - | -
Butanediol  pasive diffusion | R R 2 3 Butanediol [periplasm] ⇌ R R 2 3 Butanediol [cytosol] | several | - | - | -
Calcium transport via ABC system (periplasm) | ATP [cytosol] + Calcium [periplasm] + H2O [cytosol] → ADP [cytosol] + Calcium [cytosol] + H+ [cytosol] + Phosphate [cytosol] | several | 3.6.3.8 | CLOINNGCF_964246095_10440 | -
Cellobiose transport via PEPPyr PTS | Cellobiose [extracellular space] + Phosphoenolpyruvate [cytosol] → 6-Phospho-beta-D-glucosyl-(1,4)-D-glucose [cytosol] + Pyruvate [cytosol] | several | - | CLOINNGCF_964246095_04415 or CLOINNGCF_964246095_13660 or (CLOINNGCF_964246095_04835 and CLOINNGCF_964246095_04845) or (CLOINNGCF_964246095_13745 and CLOINNGCF_964246095_17795) or (CLOINNGCF_964246095_13665 and CLOINNGCF_964246095_13745 and CLOINNGCF_964246095_17795) or (CLOINNGCF_964246095_13660 and CLOINNGCF_964246095_13665 and CLOINNGCF_964246095_13745 and CLOINNGCF_964246095_17795) or (CLOINNGCF_964246095_04835 and CLOINNGCF_964246095_08215 and CLOINNGCF_964246095_13665 and CLOINNGCF_964246095_13745 and CLOINNGCF_964246095_17795) or (CLOINNGCF_964246095_08220 and CLOINNGCF_964246095_13655 and CLOINNGCF_964246095_13660 and CLOINNGCF_964246095_13745 and CLOINNGCF_964246095_17795) | -
L-Cysteinylglycine (Cys-Gly) transport via ABC system (periplasm) | ATP [cytosol] + Cys Gly [periplasm] + H2O [cytosol] → ADP [cytosol] + Cys Gly [cytosol] + H+ [cytosol] + Phosphate [cytosol] | several | - | CLOINNGCF_964246095_13715 or CLOINNGCF_964246095_13720 or (CLOINNGCF_964246095_13715 and CLOINNGCF_964246095_13720) | -
Chloramphenicol transport via diffusion  periplasm to cytosol | Chloramphenicol [periplasm] → Chloramphenicol [cytosol] | several | - | - | -
L-carnitine transport via ABC system (periplasm) | ATP [cytosol] + L-Carnitine [periplasm] + H2O [cytosol] → ADP [cytosol] + L-Carnitine [cytosol] + H+ [cytosol] + Phosphate [cytosol] | several | - | CLOINNGCF_964246095_13575 | -
Copper transport via ABC system (periplasm) | ATP [cytosol] + Copper [periplasm] + H2O [cytosol] → ADP [cytosol] + Copper [cytosol] + H+ [cytosol] + Phosphate [cytosol] | several | 3.6.3.4 | CLOINNGCF_964246095_04550 | -
Co transport via diffusion (periplasm to cytosol) | Carbon monoxide [periplasm] ⇌ Carbon monoxide [cytosol] | several | - | none (spontaneous) | -
D-alanine transport via ABC peptide transporter | D-Alanine [periplasm] + ATP [cytosol] + H2O [cytosol] → ADP [cytosol] + D-Alanine [cytosol] + H+ [cytosol] + Phosphate [cytosol] | several | - | CLOINNGCF_964246095_11260 | -
M-diaminopimelic acid ABC transport (periplasm) | Meso-2,6-Diaminoheptanedioate [periplasm] + ATP [cytosol] + H2O [cytosol] → Meso-2,6-Diaminoheptanedioate [cytosol] + ADP [cytosol] + H+ [cytosol] + Phosphate [cytosol] | several | - | - | -
Formaldehyde transport via diffusion (periplasm) | Formaldehyde [periplasm] ⇌ Formaldehyde [cytosol] | several | - | none (spontaneous) | -
Iron (II) transport via ABC system (GTP) (periplasm) | Fe2+ [periplasm] + GTP [cytosol] + H2O [cytosol] → Fe2+ [cytosol] + GDP [cytosol] + H+ [cytosol] + Phosphate [cytosol] | several | - | CLOINNGCF_964246095_07055 or CLOINNGCF_964246095_18735 | -
Iron (III) transport via ABC system (GTP) (periplasm) | Iron (Fe3+) [periplasm] + GTP [cytosol] + H2O [cytosol] → Iron (Fe3+) [cytosol] + GDP [cytosol] + H+ [cytosol] + Phosphate [cytosol] | several | - | CLOINNGCF_964246095_18735 | -
Enterochelin transport (secretion) | Enterochelin [cytosol] + H+ [periplasm] → Enterochelin [periplasm] + H+ [cytosol] | several | - | CLOINNGCF_964246095_01610 | -
Fructose transport via PEP:Pyr PTS (f6p generating) (periplasm) | D-Fructose [periplasm] + Phosphoenolpyruvate [cytosol] → D-Fructose 6-phosphate [cytosol] + Pyruvate [cytosol] | several | - | CLOINNGCF_964246095_07475 and CLOINNGCF_964246095_17965 | -
D-fructose transport via PEP:Pyr PTS (periplasm) | D-Fructose [periplasm] + Phosphoenolpyruvate [cytosol] → D-Fructose 1-phosphate [cytosol] + Pyruvate [cytosol] | several | - | CLOINNGCF_964246095_11165 or (CLOINNGCF_964246095_11035 and CLOINNGCF_964246095_11165) | -
Fumarate transport via proton symport (3 H) (periplasm) | Fumarate [periplasm] + 3 H+ [periplasm] → Fumarate [cytosol] + 3 H+ [cytosol] | several | - | CLOINNGCF_964246095_15510 | -
Sn-glycerol-3-phosphoethanolamine transport via ABC system (periplasm) | ATP [cytosol] + Sn-Glycero-3-phosphoethanolamine [periplasm] + H2O [cytosol] → ADP [cytosol] + Sn-Glycero-3-phosphoethanolamine [cytosol] + H+ [cytosol] + Phosphate [cytosol] | several | - | CLOINNGCF_964246095_04140 or (CLOINNGCF_964246095_04140 and CLOINNGCF_964246095_04275) | -
Sn-glycerol-3-phosphoglycerol transport via ABC system (periplasm) | ATP [cytosol] + Glycerophosphoglycerol [periplasm] + H2O [cytosol] → ADP [cytosol] + Glycerophosphoglycerol [cytosol] + H+ [cytosol] + Phosphate [cytosol] | several | - | CLOINNGCF_964246095_04140 or (CLOINNGCF_964246095_04140 and CLOINNGCF_964246095_04275) | -
L-galactonate transport via proton symport (periplasm) | L-Galactonate [periplasm] + H+ [periplasm] → L-Galactonate [cytosol] + H+ [cytosol] | several | - | - | -
D-galactose transport via ABC system (periplasm) | ATP [cytosol] + D-Galactose [periplasm] + H2O [cytosol] → ADP [cytosol] + D-Galactose [cytosol] + H+ [cytosol] + Phosphate [cytosol] | several | 3.6.3.17 | CLOINNGCF_964246095_01465 or (CLOINNGCF_964246095_01465 and CLOINNGCF_964246095_01470) or (CLOINNGCF_964246095_01465 and CLOINNGCF_964246095_03490) | -
D-glucuronate transport via proton symport, reversible (periplasm) | D-Glucuronate [periplasm] + H+ [periplasm] → D-Glucuronate [cytosol] + H+ [cytosol] | several | - | CLOINNGCF_964246095_00940 | -
D-glucose transport via ABC system (periplasm) | ATP [cytosol] + D-Glucose [periplasm] + H2O [cytosol] → ADP [cytosol] + D-Glucose [cytosol] + H+ [cytosol] + Phosphate [cytosol] | several | 3.6.3.17 | CLOINNGCF_964246095_01465 or CLOINNGCF_964246095_09995 or (CLOINNGCF_964246095_01465 and CLOINNGCF_964246095_01470) or (CLOINNGCF_964246095_01465 and CLOINNGCF_964246095_03490) | -
D-glucose transport via PEP:Pyr PTS (periplasm) | D-Glucose [periplasm] + Phosphoenolpyruvate [cytosol] → D-Glucose 6-phosphate [cytosol] + Pyruvate [cytosol] | several | - | CLOINNGCF_964246095_04405 or (CLOINNGCF_964246095_07475 and CLOINNGCF_964246095_17965) | -
L-glutamine transport via ABC system (periplasm) | ATP [cytosol] + L-Glutamine [periplasm] + H2O [cytosol] → ADP [cytosol] + L-Glutamine [cytosol] + H+ [cytosol] + Phosphate [cytosol] | several | 3.6.3.21 | CLOINNGCF_964246095_02495 or CLOINNGCF_964246095_09575 or CLOINNGCF_964246095_16460 | -
4-aminobutyrate/glutamate antiport (periplasm) | 4-Aminobutanoate [cytosol] + L-Glutamate [periplasm] ⇌ 4-Aminobutanoate [periplasm] + L-Glutamate [cytosol] | several | - | - | -
L-glutamate transport via ABC system (periplasm) | ATP [cytosol] + L-Glutamate [periplasm] + H2O [cytosol] → ADP [cytosol] + L-Glutamate [cytosol] + H+ [cytosol] + Phosphate [cytosol] | several | 3.6.3.21 | CLOINNGCF_964246095_09695 | -
Sn-Glycerol 3-phosphate transport via ABC system (periplasm) | ATP [cytosol] + Glycerol 3-phosphate [periplasm] + H2O [cytosol] → ADP [cytosol] + Glycerol 3-phosphate [cytosol] + H+ [cytosol] + Phosphate [cytosol] | several | 3.6.3.20 | CLOINNGCF_964246095_04140 or (CLOINNGCF_964246095_04140 and CLOINNGCF_964246095_04275) | -
Guanine transport in via proton symport (periplasm) | Guanine [periplasm] + H+ [periplasm] → Guanine [cytosol] + H+ [cytosol] | several | - | CLOINNGCF_964246095_15255 | -
Guanine transport via diffusion (periplasm) | Guanine [periplasm] ⇌ Guanine [cytosol] | several | - | - | -
H2O transport via diffusion (periplasm) | H2O [periplasm] ⇌ H2O [cytosol] | several | - | none (spontaneous) | -
H+/K+ gastric/non-gastric P-ATPase and ABC ATPase (periplasm) | ATP [cytosol] + H2O [cytosol] + Potassium [periplasm] → ADP [cytosol] + H+ [periplasm] + Potassium [cytosol] + Phosphate [cytosol] | several | 3.6.3.10, 3.6.3.12 | CLOINNGCF_964246095_10785 and CLOINNGCF_964246095_10790 | -
Hypoxanthine transport in via proton symport (periplasm) | H+ [periplasm] + Hypoxanthine [periplasm] → H+ [cytosol] + Hypoxanthine [cytosol] | several | - | CLOINNGCF_964246095_15255 | -
Hypoxanthine transport (periplasm) | Hypoxanthine [periplasm] ⇌ Hypoxanthine [cytosol] | several | - | - | -
L-isoleucine transport via ABC system (periplasm) | ATP [cytosol] + H2O [cytosol] + L-Isoleucine [periplasm] → ADP [cytosol] + H+ [cytosol] + L-Isoleucine [cytosol] + Phosphate [cytosol] | several | - | CLOINNGCF_964246095_11260 or CLOINNGCF_964246095_11265 or (CLOINNGCF_964246095_11260 and CLOINNGCF_964246095_11265) or (CLOINNGCF_964246095_11265 and CLOINNGCF_964246095_11275) or (CLOINNGCF_964246095_11260 and CLOINNGCF_964246095_11265 and CLOINNGCF_964246095_11275) | -
Lactose transport via proton aniport (periplasm) | H+ [periplasm] + Lactose [cytosol] → H+ [cytosol] + Lactose [periplasm] | several | - | CLOINNGCF_964246095_19675 | -
L-leucine transport via ABC system (periplasm) | ATP [cytosol] + H2O [cytosol] + L-Leucine [periplasm] → ADP [cytosol] + H+ [cytosol] + L-Leucine [cytosol] + Phosphate [cytosol] | several | - | CLOINNGCF_964246095_11260 or CLOINNGCF_964246095_11265 or (CLOINNGCF_964246095_11260 and CLOINNGCF_964246095_11265) or (CLOINNGCF_964246095_11265 and CLOINNGCF_964246095_11275) or (CLOINNGCF_964246095_11260 and CLOINNGCF_964246095_11265 and CLOINNGCF_964246095_11275) | -
L-lysine transport via ABC system (periplasm) | ATP [cytosol] + H2O [cytosol] + L-Lysine [periplasm] → ADP [cytosol] + H+ [cytosol] + L-Lysine [cytosol] + Phosphate [cytosol] | several | 3.6.3.21 | CLOINNGCF_964246095_17015 | -
Maltohexaose transport via ABC system (periplasm) | ATP [cytosol] + H2O [cytosol] + Maltohexaose [periplasm] → ADP [cytosol] + H+ [cytosol] + Maltohexaose [cytosol] + Phosphate [cytosol] | several | - | CLOINNGCF_964246095_04275 or (CLOINNGCF_964246095_03850 and CLOINNGCF_964246095_04275) | -
Maltose transport via ABC system (periplasm) | ATP [cytosol] + H2O [cytosol] + Maltose [periplasm] → ADP [cytosol] + H+ [cytosol] + Maltose [cytosol] + Phosphate [cytosol] | several | 3.6.3.19 | CLOINNGCF_964246095_04275 or (CLOINNGCF_964246095_03850 and CLOINNGCF_964246095_04275) | -
Maltose transport via PEP:Pyr PTS (periplasm) | Maltose [periplasm] + Phosphoenolpyruvate [cytosol] → Maltose 6'-phosphate [cytosol] + Pyruvate [cytosol] | several | - | CLOINNGCF_964246095_04405 | -
2-O-alpha-mannosyl-D-glycerate transport via PEP:Pyr PTS (periplasm) | 2(alpha-D-Mannosyl)-D-glycerate [periplasm] + Phosphoenolpyruvate [cytosol] → 2(alpha-D-Mannosyl-6-phosphate)-D-glycerate [cytosol] + Pyruvate [cytosol] | several | - | CLOINNGCF_964246095_11175 | -
D-mannose transport via PEP:Pyr PTS (periplasm) | D-Mannose [periplasm] + Phosphoenolpyruvate [cytosol] → D-Mannose 6-phosphate [cytosol] + Pyruvate [cytosol] | several | - | CLOINNGCF_964246095_07475 and CLOINNGCF_964246095_17965 | -
L-methionine transport via ABC system (periplasm) | ATP [cytosol] + H2O [cytosol] + L-Methionine [periplasm] → ADP [cytosol] + H+ [cytosol] + L-Methionine [cytosol] + Phosphate [cytosol] | several | - | CLOINNGCF_964246095_02785 or (CLOINNGCF_964246095_02775 and CLOINNGCF_964246095_02785) or (CLOINNGCF_964246095_02780 and CLOINNGCF_964246095_17865) | -
Magnesium transport in via proton symport (periplasm) | H+ [periplasm] + Magnesium [periplasm] → H+ [cytosol] + Magnesium [cytosol] | several | - | CLOINNGCF_964246095_10850 | -
Manganese transport in via permease (no H+) | Manganese [cytosol] → Manganese [periplasm] | several | - | CLOINNGCF_964246095_05105 | -
Mannitol transport via PEP:Pyr PTS (periplasm) | D-Mannitol [periplasm] + Phosphoenolpyruvate [cytosol] → D-Mannitol 1-phosphate [cytosol] + Pyruvate [cytosol] | several | - | CLOINNGCF_964246095_04505 or (CLOINNGCF_964246095_05195 and CLOINNGCF_964246095_19385) or (CLOINNGCF_964246095_11925 and CLOINNGCF_964246095_11930) | -
Nitrogen exchange, diffusion (periplasm) | Nitrogen [periplasm] ⇌ Nitrogen [cytosol] | several | - | - | -
NMN permease (periplasm) | NMN [periplasm] → NMN [cytosol] | several | - | CLOINNGCF_964246095_04680 | -
Nitrate transport via ABC system (periplasm) | ATP [cytosol] + H2O [cytosol] + Nitrate [periplasm] → ADP [cytosol] + H+ [cytosol] + Nitrate [cytosol] + Phosphate [cytosol] | several | 3.6.3.26 | CLOINNGCF_964246095_14520 or (CLOINNGCF_964246095_09810 and CLOINNGCF_964246095_14520) | -
Phosphatidate transport via ABC system (n-C12:0, periplasm) | ATP [cytosol] + H2O [cytosol] + 1,2-didodecanoyl-sn-glycerol 3-phosphate [cytosol] → ADP [cytosol] + H+ [cytosol] + 1,2-didodecanoyl-sn-glycerol 3-phosphate [periplasm] + Phosphate [cytosol] | several | - | CLOINNGCF_964246095_02135 or CLOINNGCF_964246095_07735 or CLOINNGCF_964246095_12035 | -
Phosphatidate transport via ABC system (n-C14:0, periplasm) | ATP [cytosol] + H2O [cytosol] + 1,2-ditetradecanoyl-sn-glycerol 3-phosphate [cytosol] → ADP [cytosol] + H+ [cytosol] + 1,2-ditetradecanoyl-sn-glycerol 3-phosphate [periplasm] + Phosphate [cytosol] | several | - | CLOINNGCF_964246095_02135 or CLOINNGCF_964246095_07735 | -
Phosphatidate transport via ABC system (n-C14:1, periplasm) | ATP [cytosol] + H2O [cytosol] + 1,2-ditetradec-7-enoyl-sn-glycerol 3-phosphate [cytosol] → ADP [cytosol] + H+ [cytosol] + 1,2-ditetradec-7-enoyl-sn-glycerol 3-phosphate [periplasm] + Phosphate [cytosol] | several | - | CLOINNGCF_964246095_02135 or CLOINNGCF_964246095_07735 | -
Phosphatidate transport via ABC system (n-C16:0, periplasm) | ATP [cytosol] + H2O [cytosol] + 1,2-dihexadecanoyl-sn-glycerol 3-phosphate [cytosol] → ADP [cytosol] + H+ [cytosol] + 1,2-dihexadecanoyl-sn-glycerol 3-phosphate [periplasm] + Phosphate [cytosol] | several | - | CLOINNGCF_964246095_02135 or CLOINNGCF_964246095_07735 or CLOINNGCF_964246095_12035 | -
Phosphatidate transport via ABC system (n-C16:1, periplasm) | ATP [cytosol] + H2O [cytosol] + 1,2-dihexadec-9-enoyl-sn-glycerol 3-phosphate [cytosol] → ADP [cytosol] + H+ [cytosol] + 1,2-dihexadec-9-enoyl-sn-glycerol 3-phosphate [periplasm] + Phosphate [cytosol] | several | - | CLOINNGCF_964246095_02135 or CLOINNGCF_964246095_07735 or CLOINNGCF_964246095_12035 | -
Phosphatidate transport via ABC system (n-C18:0, periplasm) | ATP [cytosol] + H2O [cytosol] + 1,2-dioctadecanoyl-sn-glycerol 3-phosphate [cytosol] → ADP [cytosol] + H+ [cytosol] + 1,2-dioctadecanoyl-sn-glycerol 3-phosphate [periplasm] + Phosphate [cytosol] | several | - | CLOINNGCF_964246095_02135 or CLOINNGCF_964246095_07735 or CLOINNGCF_964246095_12035 | -
Phosphatidate transport via ABC system (n-C18:1, periplasm) | ATP [cytosol] + H2O [cytosol] + 1,2-dioctadec-11-enoyl-sn-glycerol 3-phosphate [cytosol] → ADP [cytosol] + H+ [cytosol] + 1,2-dioctadec-11-enoyl-sn-glycerol 3-phosphate [periplasm] + Phosphate [cytosol] | several | - | CLOINNGCF_964246095_02135 or CLOINNGCF_964246095_07735 or CLOINNGCF_964246095_12035 | -
Phosphatidylethanolamine transport via ABC system (n-C12:0, periplasm) | ATP [cytosol] + H2O [cytosol] + Phosphatidylethanolamine (didodecanoyl, n-C12:0) [cytosol] → ADP [cytosol] + H+ [cytosol] + Phosphatidylethanolamine (didodecanoyl, n-C12:0) [periplasm] + Phosphate [cytosol] | several | - | CLOINNGCF_964246095_02135 or CLOINNGCF_964246095_07735 or CLOINNGCF_964246095_12035 | -
Phosphatidylethanolamine transport via ABC system (n-C14:1, periplasm) | ATP [cytosol] + H2O [cytosol] + Phosphatidylethanolamine (ditetradec-7-enoyl, n-C14:1) [cytosol] → ADP [cytosol] + H+ [cytosol] + Phosphatidylethanolamine (ditetradec-7-enoyl, n-C14:1) [periplasm] + Phosphate [cytosol] | several | - | CLOINNGCF_964246095_02135 or CLOINNGCF_964246095_07735 or CLOINNGCF_964246095_12035 | -
Phosphatidylethanolamine transport via ABC system (n-C16:1, periplasm) | ATP [cytosol] + H2O [cytosol] + Phosphatidylethanolamine (dihexadec-9enoyl, n-C16:1) [cytosol] → ADP [cytosol] + H+ [cytosol] + Phosphatidylethanolamine (dihexadec-9enoyl, n-C16:1) [periplasm] + Phosphate [cytosol] | several | - | CLOINNGCF_964246095_02135 or CLOINNGCF_964246095_07735 or CLOINNGCF_964246095_12035 | -
Phosphatidylglycerol transport via ABC system (n-C12:0, periplasm) | ATP [cytosol] + H2O [cytosol] + Phosphatidylglycerol (didodecanoyl, n-C12:0) [cytosol] → ADP [cytosol] + H+ [cytosol] + Phosphatidylglycerol (didodecanoyl, n-C12:0) [periplasm] + Phosphate [cytosol] | several | - | CLOINNGCF_964246095_02135 or CLOINNGCF_964246095_07735 or CLOINNGCF_964246095_12035 | -
Phosphatidylglycerol transport via ABC system (n-C14:0, periplasm) | ATP [cytosol] + H2O [cytosol] + Phosphatidylglycerol (ditetradecanoyl, n-C14:0) [cytosol] → ADP [cytosol] + H+ [cytosol] + Phosphatidylglycerol (ditetradecanoyl, n-C14:0) [periplasm] + Phosphate [cytosol] | several | - | CLOINNGCF_964246095_02135 or CLOINNGCF_964246095_07735 or CLOINNGCF_964246095_12035 | -
Phosphatidylglycerol transport via ABC system (n-C14:1, periplasm) | ATP [cytosol] + H2O [cytosol] + Phosphatidylglycerol (ditetradec-7-enoyl, n-C14:1) [cytosol] → ADP [cytosol] + H+ [cytosol] + Phosphatidylglycerol (ditetradec-7-enoyl, n-C14:1) [periplasm] + Phosphate [cytosol] | several | - | CLOINNGCF_964246095_02135 or CLOINNGCF_964246095_07735 or CLOINNGCF_964246095_12035 | -
Phosphatidylglycerol transport via ABC system (n-C16:0, periplasm) | ATP [cytosol] + H2O [cytosol] + Phosphatidylglycerol (dihexadecanoyl, n-C16:0) [cytosol] → ADP [cytosol] + H+ [cytosol] + Phosphatidylglycerol (dihexadecanoyl, n-C16:0) [periplasm] + Phosphate [cytosol] | several | - | CLOINNGCF_964246095_02135 or CLOINNGCF_964246095_07735 or CLOINNGCF_964246095_12035 | -
Phosphatidylglycerol transport via ABC system (n-C16:1, periplasm) | ATP [cytosol] + H2O [cytosol] + Phosphatidylglycerol (dihexadec-9-enoyl, n-C16:1) [cytosol] → ADP [cytosol] + H+ [cytosol] + Phosphatidylglycerol (dihexadec-9-enoyl, n-C16:1) [periplasm] + Phosphate [cytosol] | several | - | CLOINNGCF_964246095_02135 or CLOINNGCF_964246095_07735 or CLOINNGCF_964246095_12035 | -
Phosphatidylglycerol transport via ABC system (n-C18:0, periplasm) | ATP [cytosol] + H2O [cytosol] + Phosphatidylglycerol (dioctadecanoyl, n-C18:0) [cytosol] → ADP [cytosol] + H+ [cytosol] + Phosphatidylglycerol (dioctadecanoyl, n-C18:0) [periplasm] + Phosphate [cytosol] | several | - | CLOINNGCF_964246095_02135 or CLOINNGCF_964246095_07735 or CLOINNGCF_964246095_12035 | -
Phosphatidylglycerol transport via ABC system (n-C18:1, periplasm) | ATP [cytosol] + H2O [cytosol] + Phosphatidylglycerol (dioctadec-11-enoyl, n-C18:1) [cytosol] → ADP [cytosol] + H+ [cytosol] + Phosphatidylglycerol (dioctadec-11-enoyl, n-C18:1) [periplasm] + Phosphate [cytosol] | several | - | CLOINNGCF_964246095_02135 or CLOINNGCF_964246095_07735 or CLOINNGCF_964246095_12035 | -
Phosphatidylglycerophosphate transport via ABC system (n-C12:0, periplasm) | ATP [cytosol] + H2O [cytosol] + Phosphatidylglycerophosphate (didodecanoyl, n-C12:0) [cytosol] → ADP [cytosol] + H+ [cytosol] + Phosphatidylglycerophosphate (didodecanoyl, n-C12:0) [periplasm] + Phosphate [cytosol] | several | - | CLOINNGCF_964246095_02135 or CLOINNGCF_964246095_07735 or CLOINNGCF_964246095_12035 | -
Phosphatidylglycerophosphate transport via ABC system (n-C14:0, periplasm) | ATP [cytosol] + H2O [cytosol] + Phosphatidylglycerophosphate (ditetradecanoyl, n-C14:0) [cytosol] → ADP [cytosol] + H+ [cytosol] + Phosphatidylglycerophosphate (ditetradecanoyl, n-C14:0) [periplasm] + Phosphate [cytosol] | several | - | CLOINNGCF_964246095_02135 or CLOINNGCF_964246095_07735 or CLOINNGCF_964246095_12035 | -
Phosphatidylglycerophosphate transport via ABC system (n-C14:1, periplasm) | ATP [cytosol] + H2O [cytosol] + Phosphatidylglycerophosphate (ditetradec-7-enoyl, n-C14:1) [cytosol] → ADP [cytosol] + H+ [cytosol] + Phosphatidylglycerophosphate (ditetradec-7-enoyl, n-C14:1) [periplasm] + Phosphate [cytosol] | several | - | CLOINNGCF_964246095_02135 or CLOINNGCF_964246095_07735 or CLOINNGCF_964246095_12035 | -
Phosphatidylglycerophosphate transport via ABC system (n-C16:0, periplasm) | ATP [cytosol] + H2O [cytosol] + Phosphatidylglycerophosphate (dihexadecanoyl, n-C16:0) [cytosol] → ADP [cytosol] + H+ [cytosol] + Phosphatidylglycerophosphate (dihexadecanoyl, n-C16:0) [periplasm] + Phosphate [cytosol] | several | - | CLOINNGCF_964246095_02135 or CLOINNGCF_964246095_07735 or CLOINNGCF_964246095_12035 | -
Phosphatidylglycerophosphate transport via ABC system (n-C16:1, periplasm) | ATP [cytosol] + H2O [cytosol] + Phosphatidylglycerophosphate (dihexadec-9-enoyl, n-C16:1) [cytosol] → ADP [cytosol] + H+ [cytosol] + Phosphatidylglycerophosphate (dihexadec-9-enoyl, n-C16:1) [periplasm] + Phosphate [cytosol] | several | - | CLOINNGCF_964246095_02135 or CLOINNGCF_964246095_07735 or CLOINNGCF_964246095_12035 | -
Phosphatidylglycerophosphate transport via ABC system (n-C18:0, periplasm) | ATP [cytosol] + H2O [cytosol] + Phosphatidylglycerophosphate (dioctadecanoyl, n-C18:0) [cytosol] → ADP [cytosol] + H+ [cytosol] + Phosphatidylglycerophosphate (dioctadecanoyl, n-C18:0) [periplasm] + Phosphate [cytosol] | several | - | CLOINNGCF_964246095_02135 or CLOINNGCF_964246095_07735 or CLOINNGCF_964246095_12035 | -
Phosphatidylglycerophosphate transport via ABC system (n-C18:1, periplasm) | ATP [cytosol] + H2O [cytosol] + Phosphatidylglycerophosphate (dioctadec-11-enoyl, n-C18:1) [cytosol] → ADP [cytosol] + H+ [cytosol] + Phosphatidylglycerophosphate (dioctadec-11-enoyl, n-C18:1) [periplasm] + Phosphate [cytosol] | several | - | CLOINNGCF_964246095_02135 or CLOINNGCF_964246095_07735 or CLOINNGCF_964246095_12035 | -
Propanal transport via channel (periplasm) | Propanal [cytosol] ⇌ Propanal [periplasm] | several | - | - | -
Pyrrolo quinoline quinone transport inner membrane | Reduced pyrroloquinoline-quinone [cytosol] ⇌ Reduced pyrroloquinoline-quinone [periplasm] | several | - | - | -
Pyrrolo quinoline quinone transport inner membrane | Pyrroloquinoline-quinone [cytosol] ⇌ Pyrroloquinoline-quinone [periplasm] | several | - | - | -
L-Prolinylglycine (Pro-Gly) transport via ABC system (periplasm) | ATP [cytosol] + H2O [cytosol] + L-Prolinylglycine [periplasm] → ADP [cytosol] + H+ [cytosol] + Phosphate [cytosol] + L-Prolinylglycine [cytosol] | several | - | CLOINNGCF_964246095_13715 or CLOINNGCF_964246095_13720 or (CLOINNGCF_964246095_13715 and CLOINNGCF_964246095_13720) | -
L-proline transport via ABC system (periplasm) | ATP [cytosol] + H2O [cytosol] + L-Proline [periplasm] → ADP [cytosol] + H+ [cytosol] + Phosphate [cytosol] + L-Proline [cytosol] | several | - | CLOINNGCF_964246095_13575 | -
Putrescine transport via ABC system (periplasm) | ATP [cytosol] + H2O [cytosol] + Putrescine [periplasm] → ADP [cytosol] + H+ [cytosol] + Phosphate [cytosol] + Putrescine [cytosol] | several | 3.6.3.31 | CLOINNGCF_964246095_09995 | -
Putrescine/ornithine antiporter (periplasm) | Ornithine [cytosol] + Putrescine [periplasm] ⇌ Ornithine [periplasm] + Putrescine [cytosol] | several | - | - | -
Ornithine transport via ABC system (periplasm) | ATP [cytosol] + H2O [cytosol] + Ornithine [periplasm] → ADP [cytosol] + H+ [cytosol] + Ornithine [cytosol] + Phosphate [cytosol] | several | 3.6.3.21 | CLOINNGCF_964246095_17015 | -
R 3 Hydroxy acid transport diffusion C100   periplasm | 3 hydroxydecanoic acid [periplasm] ⇌ 3 hydroxydecanoic acid [cytosol] | several | - | - | -
R 3 Hydroxy acid transport diffusion C101   periplasm | 3 Hydroxy 4Z decenic acid [periplasm] ⇌ 3 Hydroxy 4Z decenic acid [cytosol] | several | - | - | -
D-ribose transport via ABC system (periplasm) | ATP [cytosol] + H2O [cytosol] + D-Ribose [periplasm] → ADP [cytosol] + H+ [cytosol] + Phosphate [cytosol] + D-Ribose [cytosol] | several | 3.6.3.17 | CLOINNGCF_964246095_01465 or CLOINNGCF_964246095_01470 or CLOINNGCF_964246095_11655 or CLOINNGCF_964246095_19925 or (CLOINNGCF_964246095_00230 and CLOINNGCF_964246095_15515) or (CLOINNGCF_964246095_01470 and CLOINNGCF_964246095_15515) | -
Sulfite transport via ABC system (periplasm) | ATP [cytosol] + H2O [cytosol] + Sulfite [periplasm] → ADP [cytosol] + H+ [cytosol] + Phosphate [cytosol] + Sulfite [cytosol] | several | - | CLOINNGCF_964246095_05240 or CLOINNGCF_964246095_17105 | -
Sucrose transport via PEP:Pyr  (periplasm) | Phosphoenolpyruvate [cytosol] + Sucrose [periplasm] → Pyruvate [cytosol] + Sucrose 6-phosphate [cytosol] | several | - | CLOINNGCF_964246095_04405 | -
L-threonine transport via ABC system (periplasm) | ATP [cytosol] + H2O [cytosol] + L-Threonine [periplasm] → ADP [cytosol] + H+ [cytosol] + Phosphate [cytosol] + L-Threonine [cytosol] | several | - | CLOINNGCF_964246095_11265 or (CLOINNGCF_964246095_11260 and CLOINNGCF_964246095_11265) or (CLOINNGCF_964246095_11265 and CLOINNGCF_964246095_11275) or (CLOINNGCF_964246095_11260 and CLOINNGCF_964246095_11265 and CLOINNGCF_964246095_11275) | -
Trinitrotoluene transport via diffusion  periplasm to cytosol  irreversible | 2 4 6 Trinitrotoluene [periplasm] → 2 4 6 Trinitrotoluene [cytosol] | several | - | - | -
Trehalose transport via PEP:Pyr PTS (periplasm) | Phosphoenolpyruvate [cytosol] + Trehalose [periplasm] → Pyruvate [cytosol] + Alpha,alpha'-Trehalose 6-phosphate [cytosol] | several | 2.7.1.69 | CLOINNGCF_964246095_04405 or (CLOINNGCF_964246095_04405 and CLOINNGCF_964246095_18775) | -
Urea transport via facilitate diffusion (periplasm) | Urea [periplasm] ⇌ Urea [cytosol] | several | - | - | -
D-xylose transport via ABC system (periplasm) | ATP [cytosol] + H2O [cytosol] + D-Xylose [periplasm] → ADP [cytosol] + H+ [cytosol] + Phosphate [cytosol] + D-Xylose [cytosol] | several | - | CLOINNGCF_964246095_01470 | -
L-alanine transport via ABC system (periplasm) | L-Alanine [periplasm] + ATP [cytosol] + H2O [cytosol] → ADP [cytosol] + L-Alanine [cytosol] + H+ [cytosol] + Phosphate [cytosol] | several | - | CLOINNGCF_964246095_11265 or (CLOINNGCF_964246095_11260 and CLOINNGCF_964246095_11265) or (CLOINNGCF_964246095_11265 and CLOINNGCF_964246095_11275) or (CLOINNGCF_964246095_11260 and CLOINNGCF_964246095_11265 and CLOINNGCF_964246095_11275) | -
L-alanine export via facilited diffusion | L-Alanine [cytosol] → L-Alanine [periplasm] | several | - | - | -
Choline transport via ABC system (periplasm) | ATP [cytosol] + Choline [periplasm] + H2O [cytosol] → ADP [cytosol] + Choline [cytosol] + H+ [cytosol] + Phosphate [cytosol] | several | - | CLOINNGCF_964246095_13575 | -
Choline transport via proton antiport (periplasm) | Choline [cytosol] + H+ [periplasm] → Choline [periplasm] + H+ [cytosol] | several | - | - | -
Chromate transport via ABC system (periplasm) | ATP [cytosol] + Chromate [periplasm] + H2O [cytosol] → ADP [cytosol] + Chromate [cytosol] + H+ [cytosol] + Phosphate [cytosol] | several | - | CLOINNGCF_964246095_05240 or CLOINNGCF_964246095_17105 | -
Chromate transport out via proton antiport (cytoplasm to periplasm) | Chromate [cytosol] + H+ [periplasm] → Chromate [periplasm] + H+ [cytosol] | several | - | CLOINNGCF_964246095_19745 | -
L-cysteine export via ABC system (cytoplasm to periplasm) | ATP [cytosol] + L-Cysteine [cytosol] + H2O [cytosol] → ADP [cytosol] + L-Cysteine [periplasm] + H+ [cytosol] + Phosphate [cytosol] | several | 3.6.3.21 | CLOINNGCF_964246095_07430 | -
L-cysteine uptake via ABC system (periplasm) | ATP [cytosol] + L-Cysteine [periplasm] + H2O [cytosol] → ADP [cytosol] + L-Cysteine [cytosol] + H+ [cytosol] + Phosphate [cytosol] | several | 3.6.3.21 | CLOINNGCF_964246095_09575 or CLOINNGCF_964246095_10315 | -
L-cysteine export via facilitated transport | L-Cysteine [cytosol] → L-Cysteine [periplasm] | several | - | CLOINNGCF_964246095_06415 or CLOINNGCF_964246095_16200 | -
Glycine betaine transport via ABC system (periplasm) | ATP [cytosol] + Glycine betaine [periplasm] + H2O [cytosol] → ADP [cytosol] + Glycine betaine [cytosol] + H+ [cytosol] + Phosphate [cytosol] | several | - | CLOINNGCF_964246095_11080 or CLOINNGCF_964246095_13575 | -
Glycine betaine transport via proton antiport (periplasm) | Glycine betaine [cytosol] + H+ [periplasm] → Glycine betaine [periplasm] + H+ [cytosol] | several | - | - | -
Glutathione export via ABC system (cytoplasm to periplasm) | ATP [cytosol] + Reduced glutathione [cytosol] + H2O [cytosol] → ADP [cytosol] + Reduced glutathione [periplasm] + H+ [cytosol] + Phosphate [cytosol] | several | - | CLOINNGCF_964246095_07430 | -
Reduced glutathione via ABC system (periplasm) | ATP [cytosol] + Reduced glutathione [periplasm] + H2O [cytosol] → ADP [cytosol] + Reduced glutathione [cytosol] + H+ [cytosol] + Phosphate [cytosol] | several | - | CLOINNGCF_964246095_13720 | -
Melibiose transport in via symport (periplasm) | H+ [periplasm] + Melibiose [periplasm] → H+ [cytosol] + Melibiose [cytosol] | several | - | - | -
Melibiose transport in via antiport (periplasm) | H+ [periplasm] + Melibiose [cytosol] → H+ [cytosol] + Melibiose [periplasm] | several | - | CLOINNGCF_964246095_19675 | -
Spermidine transport via ABC system (periplasm) | ATP [cytosol] + H2O [cytosol] + Spermidine [periplasm] → ADP [cytosol] + H+ [cytosol] + Phosphate [cytosol] + Spermidine [cytosol] | several | 3.6.3.31 | CLOINNGCF_964246095_09995 | -
Spermidine transport out via proton antiport (periplasm) | H+ [periplasm] + Spermidine [cytosol] → H+ [cytosol] + Spermidine [periplasm] | several | - | - | -
L-valine transport via ABC system (periplasm) | ATP [cytosol] + H2O [cytosol] + L-Valine [periplasm] → ADP [cytosol] + H+ [cytosol] + Phosphate [cytosol] + L-Valine [cytosol] | several | - | CLOINNGCF_964246095_11260 or CLOINNGCF_964246095_11265 or (CLOINNGCF_964246095_11260 and CLOINNGCF_964246095_11265) or (CLOINNGCF_964246095_11265 and CLOINNGCF_964246095_11275) or (CLOINNGCF_964246095_11260 and CLOINNGCF_964246095_11265 and CLOINNGCF_964246095_11275) | -
L-valine transport out via proton antiport (periplasm) | H+ [periplasm] + L-Valine [cytosol] → H+ [cytosol] + L-Valine [periplasm] | several | - | CLOINNGCF_964246095_19465 | -
L-valine reversible transport via proton symport (periplasm) | H+ [periplasm] + L-Valine [periplasm] → H+ [cytosol] + L-Valine [cytosol] | several | - | CLOINNGCF_964246095_19465 | -

Genes: CLOINNGCF_964246095_04405, CLOINNGCF_964246095_14255, CLOINNGCF_964246095_12995, CLOINNGCF_964246095_13715, CLOINNGCF_964246095_13720, CLOINNGCF_964246095_11265, CLOINNGCF_964246095_11260, CLOINNGCF_964246095_11275, CLOINNGCF_964246095_19675, CLOINNGCF_964246095_10315, CLOINNGCF_964246095_09695, CLOINNGCF_964246095_14520, CLOINNGCF_964246095_10440, CLOINNGCF_964246095_04415, CLOINNGCF_964246095_13660, CLOINNGCF_964246095_04835, CLOINNGCF_964246095_04845, CLOINNGCF_964246095_13745, CLOINNGCF_964246095_17795, CLOINNGCF_964246095_13665, CLOINNGCF_964246095_08215, CLOINNGCF_964246095_08220, CLOINNGCF_964246095_13655, CLOINNGCF_964246095_13575, CLOINNGCF_964246095_05240, CLOINNGCF_964246095_17105, CLOINNGCF_964246095_19745, CLOINNGCF_964246095_04550, CLOINNGCF_964246095_07430, CLOINNGCF_964246095_09575, CLOINNGCF_964246095_06415, CLOINNGCF_964246095_16200, CLOINNGCF_964246095_07055, CLOINNGCF_964246095_18735, CLOINNGCF_964246095_01610, CLOINNGCF_964246095_07475, CLOINNGCF_964246095_17965, CLOINNGCF_964246095_11165, CLOINNGCF_964246095_11035, CLOINNGCF_964246095_15510, CLOINNGCF_964246095_04140, CLOINNGCF_964246095_04275, CLOINNGCF_964246095_01465, CLOINNGCF_964246095_01470, CLOINNGCF_964246095_03490, CLOINNGCF_964246095_00940, CLOINNGCF_964246095_09995, CLOINNGCF_964246095_02495, CLOINNGCF_964246095_16460, CLOINNGCF_964246095_11080, CLOINNGCF_964246095_15255, CLOINNGCF_964246095_10785, CLOINNGCF_964246095_10790, CLOINNGCF_964246095_17015, CLOINNGCF_964246095_03850, CLOINNGCF_964246095_11175, CLOINNGCF_964246095_02785, CLOINNGCF_964246095_02775, CLOINNGCF_964246095_02780, CLOINNGCF_964246095_17865, CLOINNGCF_964246095_10850, CLOINNGCF_964246095_05105, CLOINNGCF_964246095_04505, CLOINNGCF_964246095_05195, CLOINNGCF_964246095_19385, CLOINNGCF_964246095_11925, CLOINNGCF_964246095_11930, CLOINNGCF_964246095_04680, CLOINNGCF_964246095_09810, CLOINNGCF_964246095_02135, CLOINNGCF_964246095_07735, CLOINNGCF_964246095_12035, CLOINNGCF_964246095_11655, CLOINNGCF_964246095_19925, CLOINNGCF_964246095_00230, CLOINNGCF_964246095_15515, CLOINNGCF_964246095_18775, CLOINNGCF_964246095_19465

Subsystem: Transport, Inner Membrane